De Novo Triacylglycerol Biosynthesis TG(22:0/22:1(13Z)/20:4(8Z,11Z,14Z,17Z)) (SMP0019782, PW020657)

Organism: Homo sapiens
Category: Metabolic

Description:
A triglyceride (TG, triacylglycerol, TAG, or triacylglyceride) is an ester derived from glycerol and three fatty acids. Triglycerides are the main constituents of body fat in humans and other animals, as well as vegetable fat. They are also present in the blood to enable the bidirectional transference of adipose fat and blood glucose from the liver, and are a major component of human skin oils. (Wikipedia) De novo biosynthesis of triglycerides is also known as the phosphatidic acid pathway, and it is mainly associated with the liver and adipose tissue. All membrane-localized enzymes are coloured dark green in the image. First, dihydroxyacetone phosphate (or glycerone phosphate) from glycolysis is used by the cytosolic enzyme glycerol-3-phosphate dehydrogenase [NAD(+)] to synthesize sn-glycerol 3-phosphate. Second, the mitochondrial outer membrane enzyme glycerol-3-phosphate acyltransferase esterifies an acyl-group to the sn-1 position of sn-glycerol 3-phosphate to form 1-acyl-sn-glycerol 3-phosphate (lysophosphatidic acid or LPA). The next three steps are localized to the endoplasmic reticulum membrane. The enzyme 1-acyl-sn-glycerol-3-phosphate acyltransferase converts LPA into phosphatidic acid (1,2-diacyl-sn-glycerol 3-phosphate) by esterifying an acyl-group to the sn-2 position of the glycerol backbone. Next, magnesium-dependent phosphatidate phosphatase catalyzes the conversion of phosphatidic acid into diacylglycerol. Last, the enzyme diacylglycerol O-acyltransferase synthesizes triacylglycerol from diacylglycerol and a fatty acyl-CoA.

Steps:
1. NADH + Dihydroxyacetone phosphate + Hydrogen Ion => NAD + Glycerol 3-phosphate; catalyst: Glycerol-3-phosphate dehydrogenase [NAD(+)], cytoplasmic (GPD1)
2. Docosanoyl-CoA + Glycerol 3-phosphate => Coenzyme A + LPA(22:0/0:0); catalyst: Glycerol-3-phosphate acyltransferase 1, mitochondrial (GPAM)
3. LPA(22:0/0:0) + Erucoyl-CoA => Coenzyme A + PA(22:0/22:1(13Z)); catalyst: 1-acyl-sn-glycerol-3-phosphate acyltransferase alpha (AGPAT1)
4. Water + PA(22:0/22:1(13Z)) => DG(22:0/22:1(13Z)/0:0) + Phosphate; catalyst: Phosphatidate phosphatase LPIN1 (LPIN1)
5. DG(22:0/22:1(13Z)/0:0) + Eicosatetraenoyl-CoA => Coenzyme A + TG(22:0/22:1(13Z)/20:4(8Z,11Z,14Z,17Z)); catalyst: Diacylglycerol O-acyltransferase 1 (DGAT1)

Linked pathways:
Glycolysis via Dihydroxyacetone phosphate

Proteins:
Glycerol-3-phosphate acyltransferase 1, mitochondrial (GPAM, Q9HCL2); Glycerol-3-phosphate dehydrogenase [NAD(+)], cytoplasmic (GPD1, P21695); 1-acyl-sn-glycerol-3-phosphate acyltransferase alpha (AGPAT1, Q99943); Diacylglycerol O-acyltransferase 1 (DGAT1, O75907); Phosphatidate phosphatase LPIN1 (LPIN1, Q14693)

Metabolites:
Coenzyme A; DG(22:0/22:1(13Z)/0:0); Dihydroxyacetone phosphate; Docosanoyl-CoA; Eicosatetraenoyl-CoA; Erucoyl-CoA; Glycerol 3-phosphate; Hydrogen Ion; LPA(22:0/0:0); NAD; NADH; PA(22:0/22:1(13Z)); Phosphate; TG(22:0/22:1(13Z)/20:4(8Z,11Z,14Z,17Z)); Water

References:
PMID 18238778, PMID 21873652, PMID 16214399, PMID 8944226, PMID 24549054, PMID 7772607, PMID 14702039, PMID 17974005